Path2Models BMID000000142788: Butanoate metabolism
Organism: Bordetella bronchiseptica 253
24 reactions and 80 genes.
The model assigns no subsystems; reactions are grouped by the KEGG pathway of their KEGG reaction, so a group may be only a fragment of its pathway. Arrows are two-way because the pipeline did not curate directions.

1. Butanoyl-CoA:oxygen 2-oxidoreductase, EC 1.3.3.6, 1.3.8.1, 1.3.8.7, 1.3.99.-, 1.3.99.2, 1.3.99.3
   H(+) + crotonoyl-CoA(4-) + FADH2 <=> H(+) + butanoyl-CoA + FAD  (intracellular)
   Genes: BN112_1719 or BN112_4307
   KEGG R01175

2. Butanoyl-CoA:(acceptor) 2,3-oxidoreductase, EC 1.3.1.44, 1.3.8.1, 1.3.99.2
   H(+) + NADH(2-) + crotonoyl-CoA(4-) <=> butanoyl-CoA + NAD(+)  (intracellular)
   Genes: BN112_1719 or BN112_4307
   KEGG R01171

3. (S)-3-Hydroxybutanoyl-CoA:NAD+ oxidoreductase, EC 1.1.1.157, 1.1.1.211, 1.1.1.35
   H(+) + NADH(2-) + acetoacetyl-CoA(4-) <=> (S)-3-hydroxybutanoyl-CoA(4-) + NAD(+)  (intracellular)
   Genes: BN112_1721 or BN112_1723 or BN112_0263 or BN112_1960 or BN112_2995 or BN112_3840
   KEGG R01975

4. (S)-3-Hydroxybutanoyl-CoA hydro-lyase, EC 4.2.1.-, 4.2.1.116, 4.2.1.17, 4.2.1.55
   H2O + crotonoyl-CoA(4-) <=> (S)-3-hydroxybutanoyl-CoA(4-)  (intracellular)
   Genes: BN112_1721 or BN112_2326 or BN112_2673 or BN112_2810 or BN112_3050 or BN112_3809 or BN112_3834 or BN112_3939 or BN112_4321 or BN112_3667 or BN112_3719 or BN112_4111
   KEGG R03026

5. (S)-3-Hydroxybutanoyl-CoA 3-epimerase, EC 5.1.2.3
   (R)-3-hydroxybutanoyl-CoA(4-) <=> (S)-3-hydroxybutanoyl-CoA(4-)  (intracellular)
   Genes: BN112_1721
   KEGG R03276

6. (S)-3-Hydroxybutanoyl-CoA:NADP+ oxidoreductase, EC 1.1.1.157, 1.1.1.35
   H(+) + acetoacetyl-CoA(4-) + NADPH <=> (S)-3-hydroxybutanoyl-CoA(4-) + NADP(+)  (intracellular)
   Genes: BN112_0263 or BN112_1960 or BN112_2995 or BN112_3840 or BN112_1721 or BN112_1723
   KEGG R01976

7. Succinate-semialdehyde:NADP+ oxidoreductase, EC 1.2.1.16, 1.2.1.79
   2 H(+) + succinate(2-) + NADPH <=> 4-oxobutanoate + H2O + NADP(+)  (intracellular)
   Genes: BN112_0175 or BN112_1709 or BN112_3095 or BN112_3372
   KEGG R00714

8. (R)-3-Hydroxybutanoyl-CoA:NADP+ oxidoreductase, EC 1.1.1.36
   H(+) + acetoacetyl-CoA(4-) + NADPH <=> (R)-3-hydroxybutanoyl-CoA(4-) + NADP(+)  (intracellular)
   Genes: BN112_4769
   KEGG R01977

9. (3R)-3-Hydroxybutanoyl-CoA hydro-lyase, EC 1.1.1.36, 4.2.1.55
   H2O + crotonoyl-CoA(4-) <=> (R)-3-hydroxybutanoyl-CoA(4-)  (intracellular)
   Genes: BN112_3667 or BN112_3719 or BN112_4111
   KEGG R03027

10. R04254, EC 2.3.1.-
   CoA + poly(3-hydroxybutyrate) <=> (R)-3-hydroxybutanoyl-CoA(4-)  (intracellular)
   Genes: BN112_4768
   KEGG R04254

11. Succinate-semialdehyde:NAD+ oxidoreductase, EC 1.2.1.16, 1.2.1.24
   2 H(+) + NADH(2-) + succinate(2-) <=> 4-oxobutanoate + H2O + NAD(+)  (intracellular)
   Genes: BN112_0175 or BN112_1709 or BN112_3095 or BN112_3372
   KEGG R00713

12. (R)-3-Hydroxybutanoate:NAD+ oxidoreductase, EC 1.1.1.30
   (R)-3-hydroxybutanoate + NAD(+) <=> H(+) + NADH(2-) + acetoacetate  (intracellular)
   Genes: BN112_4330 or BN112_4524
   KEGG R01361

13. (S)-3-hydroxy-3-methylglutaryl-CoA acetoacetate-lyase (acetyl-CoA-forming), EC 4.1.3.4
   acetoacetate + acetyl-CoA(4-) <=> (3S)-3-hydroxy-3-methylglutaryl-CoA(5-)  (intracellular)
   Genes: BN112_0926 or BN112_2721 or BN112_2908 or BN112_3174
   KEGG R01360

14. succinyl-CoA:acetoacetate CoA-transferase, EC 2.8.3.5
   acetoacetate + succinyl-CoA(5-) <=> acetoacetyl-CoA(4-) + succinate(2-)  (intracellular)
   Genes: BN112_3052 or BN112_3053 or BN112_4698 or BN112_4699
   KEGG R00410

15. Acetyl-CoA:acetyl-CoA C-acetyltransferase, EC 2.3.1.16, 2.3.1.9
   CoA + acetoacetyl-CoA(4-) <=> 2 acetyl-CoA(4-)  (intracellular)
   Genes: BN112_0577 or BN112_0942 or BN112_1167 or BN112_1720 or BN112_2770 or BN112_2825 or BN112_2875 or BN112_3478 or BN112_4165 or BN112_4817
   KEGG R00238

16. Acetyl-CoA:formate C-acetyltransferase, EC 1.97.1.4, 2.3.1.54
   CoA + pyruvate <=> acetyl-CoA(4-) + formate  (intracellular)
   Genes: BN112_0353 or BN112_0354 or BN112_0355 or BN112_0812 or BN112_3717 or BN112_3718 or BN112_3720 or BN112_3728 or BN112_4744 or BN112_4749
   KEGG R00212

17. pyruvate:ferredoxin 2-oxidoreductase (CoA-acetylating), EC 1.2.7.-, 1.2.7.1
   H(+) + CO(2) + reduced ferredoxin + acetyl-CoA(4-) <=> CoA + oxidized ferredoxin + pyruvate  (intracellular)
   Genes: BN112_0353 or BN112_0354 or BN112_0355 or BN112_0812 or BN112_3717 or BN112_3718 or BN112_3720 or BN112_3728 or BN112_4744 or BN112_4749
   KEGG R01196

18. 4-aminobutyrate transaminase (pyruvate dependent), EC 2.6.1.-, 2.6.1.96
   4-oxobutanoate + L-alanine zwitterion <=> 4-aminobutanoate + pyruvate  (intracellular)
   Genes: BN112_1642 or BN112_1635
   KEGG R10178

19. 4-aminobutanoate:2-oxoglutarate aminotransferase, EC 2.6.1.19
   4-oxobutanoate + L-glutamate <=> 4-aminobutanoate + 2-oxoglutarate  (intracellular)
   Genes: BN112_1635 or BN112_1642
   KEGG R01648

20. L-glutamate 1-carboxy-lyase (4-aminobutanoate-forming), EC 4.1.1.15, 4.1.1.19
   H(+) + L-glutamate <=> CO(2) + 4-aminobutanoate  (intracellular)
   Genes: BN112_0474
   KEGG R00261

21. pyruvate:pyruvate acetaldehydetransferase (decarboxylating), EC 2.2.1.6, 4.1.3.18
   H(+) + 2 pyruvate <=> CO(2) + 2-acetyllactate  (intracellular)
   Genes: BN112_0465 or BN112_2032 or BN112_2035 or BN112_2520 or BN112_2692 or BN112_2882 or BN112_3065 or BN112_3077 or BN112_3458 or BN112_4528 or BN112_4529 or BN112_4593
   KEGG R00006, R00226

22. (R)-Malate:NAD+ oxidoreductase (decarboxylating), EC 1.1.1.83
   (R)-malate(2-) + NAD(+) <=> NADH(2-) + CO(2) + pyruvate  (intracellular)
   Genes: BN112_1629 or BN112_3883
   KEGG R00215

23. Succinate:ubiquinone oxidoreductase, EC 1.3.5.1
   succinate(2-) + Ubiquinone <=> Ubiquinol + fumarate(2-)  (intracellular)
   Genes: BN112_2112 or BN112_4734 or BN112_4735 or BN112_4736 or BN112_4737
   KEGG R02164

24. Maleate cis-trans-isomerase, EC 5.2.1.1
   fumarate(2-) <=> maleate(2-)  (intracellular)
   Genes: BN112_1929 or BN112_2860 or BN112_3145
   KEGG R01087